One subsystem of P1_A3 (Mvgnu/glyclact), a genome-scale metabolic model of an organism or community that the file does not name: 3 reactions and 5 genes.
The model file names no subsystems; reactions are grouped by the subsystem or pathway that their identifiers have in BiGG, VMH, KEGG or MetaCyc, so a group may be only a fragment of its pathway.

1. Acid phosphatase (FMN), EC 3.1.3.102, 3.1.3.2
   FMN C17H19N4O9P + H2O => Phosphate + Riboflavin C17H20N4O6  (cytosol)
   Genes: LPDLLENK_01345 or LPDLLENK_02206
   Rhea 35587, 35588; KEGG R00548; MetaNetX MNXR95393

2. GTP cyclohydrolase II
   GTP + 3 H2O => 2 5 Diamino 6 hydroxy 4 5 phosphoribosylamino pyrimidine + Formate + 2 H+ + Diphosphate  (cytosol)
   Genes: LPDLLENK_01898 or LPDLLENK_03449
   MetaNetX MNXR100454

3. Diaminohydroxyphosphoribosylaminopyrimidine deaminase
   2 5 Diamino 6 hydroxy 4 5 phosphoribosylamino pyrimidine + H2O + H+ => 5-Amino-6-(5'-phosphoribosylamino)uracil + Ammonium  (cytosol)
   Genes: LPDLLENK_03450
   MetaNetX MNXR97430

Subsystem: Riboflavin metabolism